Organism: Homo sapiens
Category: Metabolic

Summary
A triglyceride (TG, triacylglycerol, TAG, or triacylglyceride) is an ester derived from glycerol and three fatty acids. Triglycerides are the main constituents of body fat in humans and other animals, as well as vegetable fat. They are also present in the blood to enable the bidirectional transference of adipose fat and blood glucose from the liver, and are a major component of human skin oils. (Wikipedia) De novo biosynthesis of triglycerides is also known as the phosphatidic acid pathway, and it is mainly associated with the liver and adipose tissue. All membrane-localized enzymes are coloured dark green in the image. First, dihydroxyacetone phosphate (or glycerone phosphate) from glycolysis is used by the cytosolic enzyme glycerol-3-phosphate dehydrogenase [NAD(+)] to synthesize sn-glycerol 3-phosphate. Second, the mitochondrial outer membrane enzyme glycerol-3-phosphate acyltransferase esterifies an acyl-group to the sn-1 position of sn-glycerol 3-phosphate to form 1-acyl-sn-glycerol 3-phosphate (lysophosphatidic acid or LPA). The next three steps are localized to the endoplasmic reticulum membrane. The enzyme 1-acyl-sn-glycerol-3-phosphate acyltransferase converts LPA into phosphatidic acid (1,2-diacyl-sn-glycerol 3-phosphate) by esterifying an acyl-group to the sn-2 position of the glycerol backbone. Next, magnesium-dependent phosphatidate phosphatase catalyzes the conversion of phosphatidic acid into diacylglycerol. Last, the enzyme diacylglycerol O-acyltransferase synthesizes triacylglycerol from diacylglycerol and a fatty acyl-CoA.

Proteins
Glycerol-3-phosphate acyltransferase 1, mitochondrial (GPAM, Q9HCL2); Glycerol-3-phosphate dehydrogenase [NAD(+)], cytoplasmic (GPD1, P21695); 1-acyl-sn-glycerol-3-phosphate acyltransferase alpha (AGPAT1, Q99943); Diacylglycerol O-acyltransferase 1 (DGAT1, O75907); Phosphatidate phosphatase LPIN1 (LPIN1, Q14693)

Metabolites
Coenzyme A; DG(21:0/18:0/0:0); Dihydroxyacetone phosphate; Glycerol 3-phosphate; Heneicosanoyl-CoA; Hydrogen Ion; LPA(21:0/0:0); NAD; NADH; Nonadecanoyl-CoA; PA(21:0/18:0); Phosphate; Stearoyl-CoA; TG(21:0/18:0/19:0); Water

Reactions and transport
1. NADH + Dihydroxyacetone phosphate + Hydrogen Ion => NAD + Glycerol 3-phosphate; enzyme: Glycerol-3-phosphate dehydrogenase [NAD(+)], cytoplasmic (GPD1)
2. Heneicosanoyl-CoA + Glycerol 3-phosphate => Coenzyme A + LPA(21:0/0:0); enzyme: Glycerol-3-phosphate acyltransferase 1, mitochondrial (GPAM)
3. Stearoyl-CoA + LPA(21:0/0:0) => Coenzyme A + PA(21:0/18:0); enzyme: 1-acyl-sn-glycerol-3-phosphate acyltransferase alpha (AGPAT1)
4. Water + PA(21:0/18:0) => DG(21:0/18:0/0:0) + Phosphate; enzyme: Phosphatidate phosphatase LPIN1 (LPIN1)
5. Nonadecanoyl-CoA + DG(21:0/18:0/0:0) => Coenzyme A + TG(21:0/18:0/19:0); enzyme: Diacylglycerol O-acyltransferase 1 (DGAT1)

Linked pathways
Glycolysis via Dihydroxyacetone phosphate

References
PMID 18238778, PMID 21873652, PMID 16214399, PMID 8944226, PMID 24549054, PMID 7772607, PMID 14702039, PMID 17974005

Pathway: De Novo Triacylglycerol Biosynthesis TG(21:0/18:0/19:0) (SMP0026467, PW027342)